One subsystem of GCF_964252455.1 (pascalaldo/bigg_models_data), a genome-scale metabolic model of an organism or community that the file does not name: 19 reactions and 24 genes.
The model file names no subsystems; reactions are grouped by the subsystem or pathway that their identifiers have in BiGG, VMH, KEGG or MetaCyc, so a group may be only a fragment of its pathway.

reaction | equation | compartment | EC | gene rule | PMID
Homoserine O trans acetylase | Acetyl-CoA + L-Homoserine → O Acetyl L homoserine + CoA | cytosol | 2.3.1.31 | CLOINNGCF_964252455_15240 or CLOINNGCF_964252455_19760 | -
O acetylhomoserine  thiol  lyase | O Acetyl L homoserine + Methanethiol → Acetate + H+ + L-Methionine | cytosol | 2.5.1.49 | CLOINNGCF_964252455_19210 and CLOINNGCF_964252455_19755 | -
Methionine adenosyltransferase | ATP + H2O + L-Methionine → S-Adenosyl-L-methionine + Phosphate + Diphosphate | cytosol | 2.5.1.6 | CLOINNGCF_964252455_03725 or CLOINNGCF_964252455_11320 or CLOINNGCF_964252455_14025 | -
Homocysteine S-methyltransferase | S-Adenosyl-L-methionine + L-Homocysteine → S-Adenosyl-L-homocysteine + H+ + L-Methionine | cytosol | 2.1.1.10 | CLOINNGCF_964252455_16225 or CLOINNGCF_964252455_18890 | -
S-adenosylhomocysteine nucleosidase | S-Adenosyl-L-homocysteine + H2O → Adenine + S-Ribosyl-L-homocysteine | cytosol | 3.2.2.9 | CLOINNGCF_964252455_00705 or CLOINNGCF_964252455_06365 | -
S-ribosylhomocysteine cleavage enzyme | S-Ribosyl-L-homocysteine → 4,5-dihydroxy-2,3-pentanedione + L-Homocysteine | cytosol | 4.4.1.21 | CLOINNGCF_964252455_07990 | -
4,5-dihydroxy-2,3-pentanedione cyclization (spontaneous) | 4,5-dihydroxy-2,3-pentanedione → (2R,4S)-2-methyl-2,4-dihydroxydihydrofuran-3-one | cytosol | - | none (spontaneous) | -
(2R,4S)-2-methyl-2,3,3,4-tetrahydroxytetrahydrofuran synthesis (spontaneous) | H2O + (2R,4S)-2-methyl-2,4-dihydroxydihydrofuran-3-one → (2R,4S)-2-methyl-2,3,3,4-tetrahydroxytetrahydrofuran | cytosol | - | none (spontaneous) | -
Adenosylhomocysteinase | S-Adenosyl-L-homocysteine + H2O ⇌ Adenosine + L-Homocysteine | cytosol | 3.3.1.1 | CLOINNGCF_964252455_06365 | -
Methionine synthase | 5-Methyltetrahydrofolate + L-Homocysteine → H+ + L-Methionine + 5,6,7,8-Tetrahydrofolate | cytosol | 2.1.1.13 | CLOINNGCF_964252455_06135 or CLOINNGCF_964252455_16220 or CLOINNGCF_964252455_16225 | -
Methionine oxidation (spontaneous) | Hydrogen peroxide + L-Methionine → H2O + L-Methionine Sulfoxide | cytosol | - | none (spontaneous) | -
L-methionine-S-oxide reductase | L-Methionine Sulfoxide + Reduced thioredoxin → H2O + L-Methionine + Oxidized thioredoxin | cytosol | 1.8.4.13, 1.8.4.14 | CLOINNGCF_964252455_05890 or CLOINNGCF_964252455_07500 or CLOINNGCF_964252455_13205 or CLOINNGCF_964252455_15610 or (CLOINNGCF_964252455_05890 and CLOINNGCF_964252455_07500) or (CLOINNGCF_964252455_05890 and CLOINNGCF_964252455_08365) or (CLOINNGCF_964252455_05890 and CLOINNGCF_964252455_13205) or (CLOINNGCF_964252455_07500 and CLOINNGCF_964252455_15610) or (CLOINNGCF_964252455_08365 and CLOINNGCF_964252455_15610) | -
Methionine oxidation 2 (spontaneous) | Hydrogen peroxide + L-Methionine → H2O + L-methionine-R-sulfoxide | cytosol | - | none (spontaneous) | -
L-methionine-R-sulfoxide reductase | L-methionine-R-sulfoxide + Reduced thioredoxin → H2O + L-Methionine + Oxidized thioredoxin | cytosol | 1.8.4.14 | CLOINNGCF_964252455_05890 or CLOINNGCF_964252455_07500 or CLOINNGCF_964252455_13205 or CLOINNGCF_964252455_15610 or (CLOINNGCF_964252455_05890 and CLOINNGCF_964252455_07500) or (CLOINNGCF_964252455_05890 and CLOINNGCF_964252455_08365) or (CLOINNGCF_964252455_07500 and CLOINNGCF_964252455_15610) or (CLOINNGCF_964252455_08365 and CLOINNGCF_964252455_15610) | -
O-succinylhomoserine lyase (H2S) | Hydrogen sulfide + O-Succinyl-L-homoserine ⇌ H+ + L-Homocysteine + Succinate | cytosol | 2.5.1.-, 2.5.1.48 | CLOINNGCF_964252455_15240 | -
O acetylhomoserine  thiol  lyase | O Acetyl L homoserine + Hydrogen sulfide → Acetate + H+ + L-Homocysteine | cytosol | 2.5.1.49 | CLOINNGCF_964252455_15240 or CLOINNGCF_964252455_19755 | -
Homoserine O-succinyltransferase | L-Homoserine + Succinyl-CoA → CoA + O-Succinyl-L-homoserine | cytosol | 2.3.1.46 | CLOINNGCF_964252455_19760 | -
O-succinylhomoserine lyase (L-cysteine) | L-Cysteine + O-Succinyl-L-homoserine → L-Cystathionine + H+ + Succinate | cytosol | 2.5.1.48 | CLOINNGCF_964252455_15240 or CLOINNGCF_964252455_19755 | -
Cystathionine b-lyase | L-Cystathionine + H2O → L-Homocysteine + Ammonium + Pyruvate | cytosol | 4.4.1.8 | CLOINNGCF_964252455_00240 or CLOINNGCF_964252455_03770 or CLOINNGCF_964252455_05930 or CLOINNGCF_964252455_17515 or CLOINNGCF_964252455_18945 | -

Subsystem: Methionine Metabolism